# Salmonella infection - Salmonella enterica subsp. enterica serovar Bareilly
KEGG pathway seeb05132
Organism: Salmonella enterica subsp. enterica serovar Bareilly (Prokaryotes > Bacteria > Enterobacteria > Salmonella)
Projected from a reference pathway through KEGG orthologs, so not all of it need apply to this organism.
Class: Human Diseases > Infectious disease: bacterial

Salmonella infection usually presents as a self-limiting gastroenteritis or the more severe typhoid fever and bacteremia. The common disease-causing Salmonella species in human is a single species, Salmonella enterica, which has numerous serovars. Following intestinal colonization Salmonella inject effector proteins into the host cells using a type III secretion system (T3SS), T3SS1. Then a small group of effector proteins induce rearrangement of the actin cytoskeleton resulting in membrane ruffles and rapid internalization of the bacteria.The T3SS2 is responsible for translocating effector proteins that direct Salmonella-containing vacuole (SCV) maturation. The majority of the bacteria are known to survive and replicate in SCV.

[Interactions and regulation (reference wiring, genes placed by orthology)]
  SEEB0189_015355 [slrP] inhibits trxA by ubiquitination.
  SEEB0189_021570 [sseK1] inhibits SEEB0189_013125 [GAPDH].

[Genes]
  sopB (SEEB0189_014115): inositol phosphate phosphatase SopB [K13085; EC 3.1.3.78]
  sifA (SEEB0189_013450): effector protein SifA [K15347]
  SEEB0189_014710: pathogenicity island 1 protein SopD2 [K23936]
  SEEB0189_006285: effector protein PipB2 [K15352]
  SEEB0189_012515: pathogenicity island 2 effector protein SseF [K15350]
  SEEB0189_012510: pathogenicity island 2 effector protein SseG [K15351]
  SEEB0189_011355: pathogenicity island 2 effector protein SseJ [K15349]
  SEEB0189_008355: E3 ubiquitin-protein ligase SspH2 [K15353]
  SEEB0189_005750: pathogenicity island 1 effector protein SipC [K13286]
  SEEB0189_005760: pathogenicity island 1 effector protein SipA [K13284]
  SEEB0189_010220: hypothetical protein [K13741]
  SEEB0189_005780: pathogenicity island 1 effector protein StpP [K13740]
  SEEB0189_006325: flagellin [K02406]
  SEEB0189_009685: flagellin [K02406]
  SEEB0189_016860: heat shock protein 90 [K04079]
  SEEB0189_014130: virulence protein [K23941]
  SEEB0189_014450: virulence protein [K23941]
  yopJ (SEEB0189_005845): effector protein YopJ [K08598]
  SEEB0189_008135: deubiquitinase [K18015; EC 3.4.22.-]
  SEEB0189_013125: glyceraldehyde-3-phosphate dehydrogenase [K00134; EC 1.2.1.12]
  SEEB0189_021570: NleB [K23944]
  SEEB0189_015355: E3 ubiquitin-protein ligase SlrP [K23946; EC 2.3.2.27]
  trxA (SEEB0189_022760): thioredoxin [K03671]
  SEEB0189_005810: type III secretion system needle complex protein PrgJ [K22487]
  SEEB0189_005805: type III secretion system needle complex protein PrgI [K03221]
  SEEB0189_012505: type III secretion system needle protein SsaG [K03221]
  SEEB0189_005745: pathogenicity island 1 effector protein SipB [K13285]
